Glycolysis / Gluconeogenesis in Lactobacillus crispatus
Subsystem of Lactobacillus crispatus strain VMC4 (Tjmoutinho/Lactobacillus), a genome-scale metabolic model of Lactobacillus crispatus. It holds 17 reactions and 24 genes.
The model file names no subsystems; reactions are grouped by the subsystem or pathway that their identifiers have in BiGG, VMH, KEGG or MetaCyc, so a group may be only a fragment of its pathway.

1. ATP:oxaloacetate carboxy-lyase (transphosphorylating;phosphoenolpyruvate-forming), EC 4.1.1.49
   ATP + Oxaloacetate => ADP + CO2 + Phosphoenolpyruvate  (cytosol)
   Genes: 47770_._29_._peg_._1188

2. ITP:oxaloacetate carboxy-lyase (adding ITP; phosphoenolpyruvate-forming), EC 4.1.1.32
   Oxaloacetate + ITP <=> CO2 + Phosphoenolpyruvate + IDP  (cytosol)
   Genes: 47770_._29_._peg_._1912

3. ATP:pyruvate 2-O-phosphotransferase, EC 2.7.1.40
   ATP + Pyruvate <=> ADP + Phosphoenolpyruvate + H+  (cytosol)
   Genes: 47770_._29_._peg_._1996

4. 2-phospho-D-glycerate hydro-lyase (phosphoenolpyruvate-forming), EC 4.2.1.11
   2-Phospho-D-glycerate <=> H2O + Phosphoenolpyruvate  (cytosol)
   Genes: 47770_._29_._peg_._2580

5. Salicin 6-phosphate glucohydrolase, EC 3.2.1.86
   H2O + Salicin-6P => beta-D-Glucose 6-phosphate + Saligenin  (cytosol)
   Genes: (47770_._29_._peg_._1387 or 47770_._29_._peg_._179 or 47770_._29_._peg_._2585 or 47770_._29_._peg_._2588) or (47770_._29_._peg_._1387 or 47770_._29_._peg_._179 or 47770_._29_._peg_._2585 or 47770_._29_._peg_._2588)

6. beta-D-Glucose 6-phosphate ketol-isomerase, EC 5.3.1.9
   beta-D-Glucose 6-phosphate <=> D-fructose-6-phosphate  (cytosol)
   Genes: 47770_._29_._peg_._1627

7. alpha-D-Glucose 6-phosphate ketol-isomerase, EC 5.1.3.15, 5.3.1.9
   D-glucose-6-phosphate <=> beta-D-Glucose 6-phosphate  (cytosol)
   Genes: 47770_._29_._peg_._1627

8. D-Glyceraldehyde-3-phosphate:NAD+ oxidoreductase(phosphorylating), EC 1.2.1.12, 1.2.1.59
   NAD + Phosphate + Glyceraldehyde3-phosphate <=> NADH + H+ + 1,3-Bisphospho-D-glycerate  (cytosol)
   Genes: 47770_._29_._peg_._153

9. ATP:3-phospho-D-glycerate 1-phosphotransferase, EC 2.7.2.3
   ATP + 3-Phosphoglycerate <=> ADP + 1,3-Bisphospho-D-glycerate  (cytosol)
   Genes: 47770_._29_._peg_._154

10. GTP:oxaloacetate carboxy-lyase (adding GTP;phosphoenolpyruvate-forming), EC 4.1.1.32
   Oxaloacetate + GTP => CO2 + GDP + Phosphoenolpyruvate  (cytosol)
   Genes: 47770_._29_._peg_._1912

11. (S)-Lactate:NAD+ oxidoreductase, EC 1.1.1.27
   NAD + L-Lactate <=> NADH + Pyruvate + H+  (cytosol)
   Genes: (47770_._29_._peg_._1579 or 47770_._29_._peg_._2027 or 47770_._29_._peg_._577) or (47770_._29_._peg_._1579 or 47770_._29_._peg_._2027 or 47770_._29_._peg_._577)

12. D-glyceraldehyde-3-phosphate aldose-ketose-isomerase, EC 5.3.1.1
   Glyceraldehyde3-phosphate <=> Glycerone-phosphate  (cytosol)
   Genes: 47770_._29_._peg_._155

13. Arbutin 6-phosphate glucohydrolase, EC 3.2.1.86
   H2O + Arbutin-6P => Quinol + beta-D-Glucose 6-phosphate  (cytosol)
   Genes: (47770_._29_._peg_._1387 or 47770_._29_._peg_._179 or 47770_._29_._peg_._2585 or 47770_._29_._peg_._2588) or (47770_._29_._peg_._1387 or 47770_._29_._peg_._179 or 47770_._29_._peg_._2585 or 47770_._29_._peg_._2588)

14. 2-Phospho-D-glycerate 2,3-phosphomutase, EC 5.4.2.1, 5.4.2.11, 5.4.2.12
   2-Phospho-D-glycerate <=> 3-Phosphoglycerate  (cytosol)
   Genes: 47770_._29_._peg_._282 or 47770_._29_._peg_._318

15. Ethanol:NAD+ oxidoreductase, EC 1.1.1.1, 1.1.1.71
   NAD + Ethanol <=> NADH + H+ + Acetaldehyde  (cytosol)
   Genes: (47770_._29_._peg_._1202 or 47770_._29_._peg_._1203 or 47770_._29_._peg_._1204 or 47770_._29_._peg_._1435 or 47770_._29_._peg_._3) or (47770_._29_._peg_._1202 or 47770_._29_._peg_._1203 or 47770_._29_._peg_._1204 or 47770_._29_._peg_._1435 or 47770_._29_._peg_._3)

16. alpha-D-Glucose 1-phosphate 1,6-phosphomutase, EC 5.4.2.2, 5.4.2.5
   Glucose-1-phosphate <=> D-glucose-6-phosphate  (cytosol)
   Genes: 47770_._29_._peg_._1068

17. D-glucose 1-epimerase, EC 5.1.3.3
   D-Glucose <=> beta-D-Glucose  (cytosol)
   Genes: 47770_._29_._peg_._2405

Genes: 47770_._29_._peg_._1188, 47770_._29_._peg_._1912, 47770_._29_._peg_._1996, 47770_._29_._peg_._1387, 47770_._29_._peg_._179, 47770_._29_._peg_._2585, 47770_._29_._peg_._2588, 47770_._29_._peg_._153, 47770_._29_._peg_._1627, 47770_._29_._peg_._1579, 47770_._29_._peg_._2027, 47770_._29_._peg_._577, 47770_._29_._peg_._155, 47770_._29_._peg_._154, 47770_._29_._peg_._282, 47770_._29_._peg_._318, 47770_._29_._peg_._1202, 47770_._29_._peg_._1203, 47770_._29_._peg_._1204, 47770_._29_._peg_._1435, 47770_._29_._peg_._3, 47770_._29_._peg_._2580, 47770_._29_._peg_._1068, 47770_._29_._peg_._2405